A KEGG organism pathway
Organism: Arthrobacter sp. TES (Prokaryotes > Bacteria > Actinomycetota > Arthrobacter)
The steps and any description are KEGG's general ones. This genome's genes are matched to them by orthology.
Only part of this genome's gene assignments is listed here.

Reactions:
  D-Ribose 5-phosphate + D-Glyceraldehyde 3-phosphate + L-Glutamine => Pyridoxal phosphate. D-Ribose 5-phosphate + D-Glyceraldehyde 3-phosphate + L-Glutamine <=> Pyridoxal phosphate + L-Glutamate + 3 H2O + Orthophosphate (R10089, EC 4.3.3.6). Catalysed by pyridoxal 5'-phosphate synthase pdxS subunit: pdxS (IG195_16580); pyridoxal 5'-phosphate synthase pdxT subunit: pdxT (IG195_16605).

This pathway is Vitamin B6 metabolism - Arthrobacter sp. TES.
KEGG pathway artt00750
Class: Metabolism > Metabolism of cofactors and vitamins

Modules complete in this genome:
  Pyridoxal phosphate biosynthesis, R5P + glyceraldehyde-3P + glutamine => pyridoxal-P (M00916)
